435590.9.PATRIC.KEGGprot.bhi (csbl/cdifficile_diet_interactions): Valine, leucine and isoleucine biosynthesis
Organism: an organism or community that the file does not name
14 reactions and 12 genes.
The model file names no subsystems; reactions are grouped by the subsystem or pathway that their identifiers have in BiGG, VMH, KEGG or MetaCyc, so a group may be only a fragment of its pathway.
Identifiers like bvu:BVU_2004 are KEGG genes, often of other species, which seem to stand in for this genome's matching genes.

- Acetyl-CoA + 3-Methyl-2-oxobutanoate + H2O => 2-Isopropylmalate + CoA + H+ in the cytosol. 2-Isopropylmalate Synthase (EC 2.3.3.13, 4.1.3.12), encoded by bvu:BVU_2004 or cdy:F3K33_10860 or acel:acsn021_37080 or csci:HDCHBGLK_03218.
- 2-Isopropylmalate <=> H2O + 2-Isopropylmaleate in the cytosol. Isopropylmalate Isomerase (EC 4.2.1.33), encoded by bvu:BVU_2006 or bvu:BVU_2005.
- 3-Isopropylmalate <=> 2-Isopropylmaleate + H2O in the cytosol. Isopropylmalate Isomerase (EC 4.2.1.33), encoded by bvu:BVU_2006 or bvu:BVU_2005.
- 2,3-Dihydroxy-3-methylvalerate => 3MOP + H2O in the cytosol. Dihydroxy-Acid Dehydratase (EC 4.2.1.9), encoded by bvu:BVU_2554.
- 3-Isopropylmalate + NAD <=> 2-isopropyl-3-oxosuccinate + NADH + H+ in the cytosol. (2R,3S)-3-isopropylmalate:NAD+ oxidoreductase (EC 1.1.1.85), encoded by bvu:BVU_2008.
- (2S)-2-hydroxy-2-methyl-3-oxobutanoate <=> 2-Oxo-3-hydroxyisovalerate in the cytosol. (S)-2-Acetolactate methylmutase (EC 1.1.1.86, 5.4.99.3), encoded by bvu:BVU_2558.
- NADP + 2,3-Dihydroxy-isovalerate <=> NADPH + H+ + 2-Oxo-3-hydroxyisovalerate in the cytosol. (R)-2,3-Dihydroxy-3-methylbutanoate:NADP+ oxidoreductase (EC 1.1.1.86), encoded by bvu:BVU_2558.
- NADP + 2,3-Dihydroxy-3-methylvalerate <=> NADPH + H+ + (R)-3-Hydroxy-3-methyl-2-oxopentanoate in the cytosol. (R)-2,3-Dihydroxy-3-methylpentanoate:NADP+ oxidoreductase (EC 1.1.1.86), encoded by bvu:BVU_2558.
- 2-Aceto-2-hydroxybutanoate <=> (R)-3-Hydroxy-3-methyl-2-oxopentanoate in the cytosol. (S)-2-Aceto-2-hydroxybutanoate:NADP+ oxidoreductase (isomerizing) (EC 1.1.1.86, 5.4.99.3), encoded by bvu:BVU_2558.
- H2O + Pyruvate + Acetyl-CoA => CoA + H+ + D-Citramalate in the cytosol. (R)-citramalate synthase (EC 2.3.1.182), encoded by bvu:BVU_2007.
- D-Citramalate <=> H2O + Citraconate in the cytosol. (R)-2-Methylmalate Hydro-Lyase (EC 4.2.1.35), encoded by bvu:BVU_2006 or bvu:BVU_2005.
- Citraconate + H2O <=> D-erythro-3-Methylmalate in the cytosol. 2-methylmaleate hydratase, encoded by bvu:BVU_2006 or bvu:BVU_2005.
- D-erythro-3-Methylmalate + NAD => NADH + CO2 + 2-Oxobutyrate in the cytosol. (2R,3S)-3-methylmalate:NAD+ oxidoreductase (EC 1.1.1.85), encoded by bvu:BVU_2008.
- Pyruvate + H+ + 2-Oxobutyrate <=> CO2 + 2-Aceto-2-hydroxybutanoate in the cytosol. Acetolactate Synthase (EC 2.2.1.6), encoded by bvu:BVU_2556 or bvu:BVU_2555.